2775506928_genes (wtscott31/megasphaera-mjr8396c-gem): cis-genanyl-CoA degradation
Organism: an organism or community that the file does not name
7 reactions and 4 genes.

1. Acetate:CoA ligase (AMP-forming) (rxn00175_c0), EC 6.2.1.1
   ATP + CoA + Acetate → PPi + H+ + AMP + Acetyl-CoA  (cytosol)

2. 7-methyl-3-oxo-6-octenoyl-CoA:acetyl-CoA C-acyltransferase (rxn07880_c0), EC 2.3.1.16, 2.3.1.9
   CoA + 7-Methyl-3-oxo-6-octenoyl-CoA ⇌ Acetyl-CoA + 5-Methylhex-4-enoyl-CoA  (cytosol)
   Genes: 2776382512 or 2776382513

3. 3-methylcrotonyl-CoA:acetyl-CoA C-acyltransferase (rxn07884_c0), EC 2.3.1.16, 2.3.1.9
   CoA + 5-Methyl-3-oxo-4-hexenoyl-CoA ⇌ H+ + Acetyl-CoA + Dimethylacryloyl-CoA  (cytosol)
   Genes: 2776382512 or 2776382513

4. ATP:acetate adenylyltransferase (rxn00226_c0), EC 6.2.1.1
   ATP + Acetate → PPi + Acetyl adenylate  (cytosol)

5. acetyl adenylate:CoA acetyltransferase (rxn00176_c0), EC 6.2.1.1
   CoA + Acetyl adenylate → H+ + AMP + Acetyl-CoA  (cytosol)

6. 3-hydroxy-5-methylhex-4-enoyl-CoA hydro-lyase (rxn07882_c0), EC 4.2.1.17
   H2O + (2E)-5-Methylhexa-2,4-dienoyl-CoA ⇌ 3-Hydroxy-5-methylhex-4-enoyl-CoA  (cytosol)
   Genes: 2776381616

7. geranoyl-CoA:carbon-dioxide ligase (ADP-forming) (rxn11569_c0), EC 6.4.1.5
   ATP + H2CO3 + Geranoyl-CoA ⇌ Phosphate + H+ + ADP + Isohexenyl-glutaconyl-CoA  (cytosol)
   Genes: 2776383247

Genes: 2776382512, 2776382513, 2776381616, 2776383247